# Styrene degradation - Burkholderia cepacia ATCC 25416
KEGG pathway bcep00643
Organism: Burkholderia cepacia ATCC 25416 (Prokaryotes > Bacteria > Betaproteobacteria > Burkholderia)
The steps and any description are KEGG's general ones. This genome's genes are matched to them by orthology.
Class: Metabolism > Xenobiotics biodegradation and metabolism

Reactions
Homogentisate => 4-Maleylacetoacetate. Homogentisate + Oxygen <=> 4-Maleylacetoacetate (R02519, EC 1.13.11.5). Catalysed by homogentisate 1,2-dioxygenase: APZ15_07740.
4-Maleylacetoacetate <=> 4-Fumarylacetoacetate (R03181, EC 5.2.1.2). Catalysed by maleylacetoacetate isomerase: APZ15_01920, APZ15_18315.
4-Fumarylacetoacetate => Fumarate + Acetoacetate. Acetoacetate + Fumarate <=> 4-Fumarylacetoacetate + H2O (R01364, EC 3.7.1.2). Catalysed by fumarylacetoacetase: APZ15_07745; fumarylacetoacetate (FAA) hydrolase: APZ15_02440.
Acrylonitrile => Acrylamide. Acrylamide <=> Acrylonitrile + H2O (R05379, EC 4.2.1.84). Catalysed by nitrile hydratase subunit alpha: APZ15_17550; nitrile hydratase subunit beta: APZ15_17555.
Acrylamide => Acrylic acid. Acrylic acid + Ammonia <=> Acrylamide + H2O (R05551, EC 3.5.1.4). Catalysed by amidase: APZ15_04940, APZ15_17535, amiE (APZ15_18090), APZ15_21255, APZ15_21810, APZ15_29575, APZ15_38015.
Phenylacetaldehyde => Phenylacetic acid. Phenylacetaldehyde + NAD+ + H2O <=> Phenylacetic acid + NADH + H+ (R02536, EC 1.2.1.39). Catalysed by phenylacetaldehyde dehydrogenase: APZ15_27620, APZ15_29005.
Phenylacetonitrile => 2-Phenylacetamide. Phenylacetonitrile + H2O <=> 2-Phenylacetamide (R07854, EC 4.2.1.84). Catalysed by nitrile hydratase subunit alpha: APZ15_17550; nitrile hydratase subunit beta: APZ15_17555.
2-Phenylacetamide => Phenylacetic acid. 2-Phenylacetamide + H2O <=> Phenylacetic acid + Ammonia (R02540, EC 3.5.1.4). Catalysed by amidase: APZ15_04940, APZ15_17535, amiE, APZ15_21255, APZ15_21810, APZ15_29575, APZ15_38015.
Phenylacetonitrile => Phenylacetic acid. Phenylacetonitrile + 2 H2O <=> Phenylacetic acid + Ammonia (R07855, EC 3.5.5.1). Catalysed by nitrilase: APZ15_07105, APZ15_29805, APZ15_29835.
